# Cardiolipin Biosynthesis CL(i-12:0/i-12:0/i-13:0/i-22:0) (SMP0051204, PW052112)

Organism: Homo sapiens
Category: Disease

## Description
Cardiolipin (CL) is an important component of the inner mitochondrial membrane where it constitutes about 20% of the total lipid composition. It is essential for the optimal function of numerous enzymes that are involved in mitochondrial energy metabolism. (Wikipedia) Cardiolipin biosynthesis occurs mainly in the mitochondria, but there also exists an alternative synthesis route for CDP-diacylglycerol that takes place in the endoplasmic reticulum. This second route may supplement this pathway. All membrane-localized enzymes are coloured dark green in the image. First, dihydroxyacetone phosphate (or glycerone phosphate) from glycolysis is used by the cytosolic enzyme glycerol-3-phosphate dehydrogenase [NAD(+)] to synthesize sn-glycerol 3-phosphate. Second, the mitochondrial outer membrane enzyme glycerol-3-phosphate acyltransferase esterifies an acyl-group to the sn-1 position of sn-glycerol 3-phosphate to form 1-acyl-sn-glycerol 3-phosphate (lysophosphatidic acid or LPA). Third, the enzyme 1-acyl-sn-glycerol-3-phosphate acyltransferase converts LPA into phosphatidic acid (PA or 1,2-diacyl-sn-glycerol 3-phosphate) by esterifying an acyl-group to the sn-2 position of the glycerol backbone. PA is then transferred to the inner mitochondrial membrane to continue cardiolipin synthesis. Fourth, magnesium-dependent phosphatidate cytidylyltransferase catalyzes the conversion of PA into CDP-diacylglycerol. Fifth, CDP-diacylglycerol--glycerol-3-phosphate 3-phosphatidyltransferase synthesizes phosphatidylglycerophosphate (PGP). Sixth, phosphatidylglycerophosphatase and protein-tyrosine phosphatase dephosphorylates PGP to form phosphatidylglycerol (PG). Last, cardiolipin synthase catalyzes the synthesis of cardiolipin by transferring a phosphatidyl group from a second CDP-diacylglycerol to PG. It requires a divalent metal cation cofactor. Newly synthesized cardiolipins undergo remodeling, a process carried out by the enzyme tafazzin. A mutated tafazzin gene disrupts this post-synthetic remodeling and causes Barth syndrome (BTHS), an X-linked human disease (PMID: 16973164). BTHS patients seem to lack acyl specificity and consequently, many potential cardiolipin species can exist (PMID: 16226238).

## Reactions and transport
1. NADH + Dihydroxyacetone phosphate + Hydrogen Ion => NAD + Glycerol 3-phosphate; catalyst: Glycerol-3-phosphate dehydrogenase [NAD(+)], cytoplasmic (GPD1)
2. Isododecanoyl-CoA + Glycerol 3-phosphate => Coenzyme A + LPA(i-12:0/0:0); catalyst: Glycerol-3-phosphate acyltransferase 1, mitochondrial (GPAM)
3. LPA(i-12:0/0:0) + Isododecanoyl-CoA => Coenzyme A + PA(i-12:0/i-12:0); catalyst: 1-acyl-sn-glycerol-3-phosphate acyltransferase epsilon (AGPAT5)
4. PA(i-12:0/i-12:0) + Cytidine triphosphate => Pyrophosphate + CDP-DG(i-12:0/i-12:0); catalyst: Phosphatidate cytidylyltransferase 2 (CDS2); EC 2.7.7.41
5. CDP-DG(i-12:0/i-12:0) + Glycerol 3-phosphate => Cytidine monophosphate + PGP(i-12:0/i-12:0); catalyst: CDP-diacylglycerol--glycerol-3-phosphate 3-phosphatidyltransferase, mitochondrial (PGS1); EC 2.7.8.5
6. Water + PGP(i-12:0/i-12:0) => PG(i-12:0/i-12:0) + Phosphate; catalyst: Phosphatidylglycerophosphatase and protein-tyrosine phosphatase 1 (PTPMT1)
7. PG(i-12:0/i-12:0) + CDP-DG(i-13:0/i-22:0) => Cytidine monophosphate + CL(i-12:0/i-12:0/i-13:0/i-22:0); catalyst: Cardiolipin synthase (CRLS1)

## Linked pathways
Glycolysis via Dihydroxyacetone phosphate

## Proteins
Phosphatidate cytidylyltransferase 2 (CDS2, O95674); Cardiolipin synthase (CRLS1, Q9UJA2); CDP-diacylglycerol--glycerol-3-phosphate 3-phosphatidyltransferase, mitochondrial (PGS1, Q32NB8); Glycerol-3-phosphate acyltransferase 1, mitochondrial (GPAM, Q9HCL2); Glycerol-3-phosphate dehydrogenase [NAD(+)], cytoplasmic (GPD1, P21695); Phosphatidylglycerophosphatase and protein-tyrosine phosphatase 1 (PTPMT1, Q8WUK0); 1-acyl-sn-glycerol-3-phosphate acyltransferase epsilon (AGPAT5, Q9NUQ2)

## Metabolites
CDP-DG(i-12:0/i-12:0); CDP-DG(i-13:0/i-22:0); CL(i-12:0/i-12:0/i-13:0/i-22:0); Coenzyme A; Cytidine monophosphate; Cytidine triphosphate; Dihydroxyacetone phosphate; Glycerol 3-phosphate; Hydrogen Ion; Isododecanoyl-CoA; LPA(i-12:0/0:0); NAD; NADH; PA(i-12:0/i-12:0); PG(i-12:0/i-12:0); PGP(i-12:0/i-12:0); Phosphate; Pyrophosphate; Water

## References
PMID 16678169, PMID 21173190, PMID 22409430, PMID 18238778, PMID 16460752, PMID 24549054, PMID 7772607, PMID 14702039, PMID 17974005